Cardiolipin Biosynthesis CL(18:1(9Z)/18:1(11Z)/22:5(4Z,7Z,10Z,13Z,16Z)/18:1(11Z)) (SMP0029014, PW029891)

Organism: Homo sapiens
Category: Metabolic

Summary:
Cardiolipin (CL) is an important component of the inner mitochondrial membrane where it constitutes about 20% of the total lipid composition. It is essential for the optimal function of numerous enzymes that are involved in mitochondrial energy metabolism. (Wikipedia) Cardiolipin biosynthesis occurs mainly in the mitochondria, but there also exists an alternative synthesis route for CDP-diacylglycerol that takes place in the endoplasmic reticulum. This second route may supplement this pathway. All membrane-localized enzymes are coloured dark green in the image. First, dihydroxyacetone phosphate (or glycerone phosphate) from glycolysis is used by the cytosolic enzyme glycerol-3-phosphate dehydrogenase [NAD(+)] to synthesize sn-glycerol 3-phosphate. Second, the mitochondrial outer membrane enzyme glycerol-3-phosphate acyltransferase esterifies an acyl-group to the sn-1 position of sn-glycerol 3-phosphate to form 1-acyl-sn-glycerol 3-phosphate (lysophosphatidic acid or LPA). Third, the enzyme 1-acyl-sn-glycerol-3-phosphate acyltransferase converts LPA into phosphatidic acid (PA or 1,2-diacyl-sn-glycerol 3-phosphate) by esterifying an acyl-group to the sn-2 position of the glycerol backbone. PA is then transferred to the inner mitochondrial membrane to continue cardiolipin synthesis. Fourth, magnesium-dependent phosphatidate cytidylyltransferase catalyzes the conversion of PA into CDP-diacylglycerol. Fifth, CDP-diacylglycerol--glycerol-3-phosphate 3-phosphatidyltransferase synthesizes phosphatidylglycerophosphate (PGP). Sixth, phosphatidylglycerophosphatase and protein-tyrosine phosphatase dephosphorylates PGP to form phosphatidylglycerol (PG). Last, cardiolipin synthase catalyzes the synthesis of cardiolipin by transferring a phosphatidyl group from a second CDP-diacylglycerol to PG. It requires a divalent metal cation cofactor.

Reactions:
1. NADH + Dihydroxyacetone phosphate + Hydrogen Ion => NAD + Glycerol 3-phosphate; enzyme: Glycerol-3-phosphate dehydrogenase [NAD(+)], cytoplasmic (GPD1)
2. Oleoyl-CoA + Glycerol 3-phosphate => Coenzyme A + LPA(18:1(9Z)/0:0); enzyme: Glycerol-3-phosphate acyltransferase 1, mitochondrial (GPAM)
3. LPA(18:1(9Z)/0:0) + cis-Vaccenoyl-CoA => Coenzyme A + PA(18:1(9Z)/18:1(11Z)); enzyme: 1-acyl-sn-glycerol-3-phosphate acyltransferase epsilon (AGPAT5)
4. Cytidine triphosphate + PA(18:1(9Z)/18:1(11Z)) => CDP-DG(18:1(9Z)/18:1(11Z)) + Pyrophosphate; enzyme: Phosphatidate cytidylyltransferase 2 (CDS2); EC 2.7.7.41
5. CDP-DG(18:1(9Z)/18:1(11Z)) + Glycerol 3-phosphate => Cytidine monophosphate + PGP(18:1(9Z)/18:1(11Z)); enzyme: CDP-diacylglycerol--glycerol-3-phosphate 3-phosphatidyltransferase, mitochondrial (PGS1); EC 2.7.8.5
6. Water + PGP(18:1(9Z)/18:1(11Z)) => PG(18:1(9Z)/18:1(11Z)) + Phosphate; enzyme: Phosphatidylglycerophosphatase and protein-tyrosine phosphatase 1 (PTPMT1)
7. CDP-DG(22:5(4Z,7Z,10Z,13Z,16Z)/18:1(11Z)) + PG(18:1(9Z)/18:1(11Z)) => Cytidine monophosphate + CL(18:1(9Z)/18:1(11Z)/22:5(4Z,7Z,10Z,13Z,16Z)/18:1(11Z)); enzyme: Cardiolipin synthase (CRLS1)

Linked pathways:
Glycolysis via Dihydroxyacetone phosphate

Proteins:
Phosphatidate cytidylyltransferase 2 (CDS2, O95674); Cardiolipin synthase (CRLS1, Q9UJA2); CDP-diacylglycerol--glycerol-3-phosphate 3-phosphatidyltransferase, mitochondrial (PGS1, Q32NB8); Glycerol-3-phosphate acyltransferase 1, mitochondrial (GPAM, Q9HCL2); Glycerol-3-phosphate dehydrogenase [NAD(+)], cytoplasmic (GPD1, P21695); Phosphatidylglycerophosphatase and protein-tyrosine phosphatase 1 (PTPMT1, Q8WUK0); 1-acyl-sn-glycerol-3-phosphate acyltransferase epsilon (AGPAT5, Q9NUQ2)

Metabolites:
CDP-DG(18:1(9Z)/18:1(11Z)); CDP-DG(22:5(4Z,7Z,10Z,13Z,16Z)/18:1(11Z)); CL(18:1(9Z)/18:1(11Z)/22:5(4Z,7Z,10Z,13Z,16Z)/18:1(11Z)); Coenzyme A; Cytidine monophosphate; Cytidine triphosphate; Dihydroxyacetone phosphate; Glycerol 3-phosphate; Hydrogen Ion; LPA(18:1(9Z)/0:0); NAD; NADH; Oleoyl-CoA; PA(18:1(9Z)/18:1(11Z)); PG(18:1(9Z)/18:1(11Z)); PGP(18:1(9Z)/18:1(11Z)); Phosphate; Pyrophosphate; Water; cis-Vaccenoyl-CoA

References:
PMID 16678169, PMID 21173190, PMID 22409430, PMID 18238778, PMID 16460752, PMID 24549054, PMID 7772607, PMID 14702039, PMID 17974005